One subsystem of B_producta (DriesClose/Validation-PaRMMoSaHN), a genome-scale metabolic model of an organism or community that the file does not name: 10 reactions and 11 genes.

reaction | equation | compartment | EC | gene rule | PMID
3alpha-Hydroxy-5beta-cholanate:NAD+ oxidoreductase | NAD + Lithocholate <=> H+ + NADH + 3-Oxo-5beta-cholanate | cytosol | 1.1.1.52 | OCPOBL_03325 or OCPOBL_15240 or OCPOBL_19790 | -
3,7,12-trioxo-5beta-cholanate dehydrogenase | NAD + Cholate <=> H+ + NADH + (5beta,7alpha,12alpha)-7,12-dihydroxy-3-oxocholan-24-oate | cytosol | 1.1.1.52 | OCPOBL_03325 or OCPOBL_19790 | -
BAIAEUBSP-RXN | NAD + Choloyl-CoA <=> 2 H+ + NADH + 3-dehydrocholoyl-CoA | cytosol | 1.1.1.395 | OCPOBL_03325 | -
BAI3OXO-OXRED-RXN | NAD + 3-dehydrocholoyl-CoA => H+ + NADH + 3-dehydro-delta4-choloyl-CoA | cytosol | 1.3.1.115 | OCPOBL_01400 or OCPOBL_02050 or OCPOBL_09800 or OCPOBL_15855 or OCPOBL_18790 or OCPOBL_25325 | -
rxn43871_c0 | H+ + NADH + 12-alpha-hydroxy-3 oxochol-4-enoate => NAD + (5beta,12alpha)-12-hydroxy-3-oxocholan-24-oate | cytosol | 1.3.1.114 | OCPOBL_06180 or OCPOBL_08115 | -
3alpha-hydroxycholanate dehydrogenase (NAD+) utilizing DCA | NAD + Deoxycholate <=> H+ + NADH + (5beta,12alpha)-12-hydroxy-3-oxocholan-24-oate | cytosol | - | OCPOBL_03325 or OCPOBL_15240 or OCPOBL_19790 | -
3-hydroxy bile acid-CoA-ester 3-dehydrogenase | NAD + Chenodeoxycholoyl-CoA <=> 2 H+ + NADH + 3-dehydrochenodeoxycholoyl-CoA | cytosol | 1.1.1.395 | OCPOBL_03325 | -
3-oxocholoyl-CoA 4-desaturase | NAD + 3-dehydrochenodeoxycholoyl-CoA <=> H+ + NADH + 7alpha-hydroxy-3-oxochol-4-en-24-oyl-CoA | cytosol | 1.3.1.115 | OCPOBL_01400 or OCPOBL_02050 or OCPOBL_09800 or OCPOBL_15855 or OCPOBL_18790 or OCPOBL_25325 | -
3-alpha hydroxysteroid dehydrogenase, NAD+ dependent | NAD [cytosol] + Cholate [extracellular space] <=> H+ [cytosol] + NADH [cytosol] + (5beta,7alpha,12alpha)-7,12-dihydroxy-3-oxocholan-24-oate [extracellular space] | several | 1.1.1.52 | OCPOBL_03325 or OCPOBL_19790 | -
3-dehydro-bile acid Δ4,6-reductase | H+ + NADH + 3-oxochol-4-en-24-oate-c0 => NAD + 3-Oxo-5beta-cholanate | cytosol | 1.3.1.114 | OCPOBL_06180 or OCPOBL_08115 | -

Genes: OCPOBL_03325, OCPOBL_15240, OCPOBL_19790, OCPOBL_01400, OCPOBL_02050, OCPOBL_09800, OCPOBL_15855, OCPOBL_18790, OCPOBL_25325, OCPOBL_06180, OCPOBL_08115

Subsystem: bile acid 7alpha-dehydroxylation